# Nitrogen cycle - Gilvimarinus sp. DA14
KEGG pathway gil01310
Organism: Gilvimarinus sp. DA14 (Prokaryotes > Bacteria > other Gammaproteobacteria > Gilvimarinus)
Derived from the reference map by orthology, which does not show that the pathway is active here.
Only part of this genome's gene assignments is listed here.
Class: Pathway map

Reactions:
Nitrite => Ammonia. Ammonia + 3 NAD+ + 2 H2O <=> Nitrite + 3 NADH + 3 H+ (R00787, EC 1.7.1.15). Catalysed by nitrite reductase (NADH) large subunit: nirB (NHM04_10095); nitrite reductase (NADH) small subunit: nirD (NHM04_10100).
